Pathway: Metabolic pathways - Burkholderia multivorans ATCC BAA-247 (part 2 of 10)
KEGG pathway bmul01100
Organism: Burkholderia multivorans ATCC BAA-247 (Prokaryotes > Bacteria > Betaproteobacteria > Burkholderia)
Derived from the reference map by orthology, which does not show that the pathway is active here.

Valine/isoleucine biosynthesis, pyruvate => valine / 2-oxobutanoate => isoleucine (module M00019, complete in this genome):
3) 3-Hydroxy-3-methyl-2-oxobutanoic acid => (R)-2,3-Dihydroxy-3-methylbutanoate. (R)-2,3-Dihydroxy-3-methylbutanoate + NADP+ <=> 3-Hydroxy-3-methyl-2-oxobutanoic acid + NADPH + H+ (R04440, EC 1.1.1.86). Catalysed by ketol-acid reductoisomerase: ilvC.
Alternative to steps 2-3: (S)-2-Acetolactate => (R)-2,3-Dihydroxy-3-methylbutanoate. (R)-2,3-Dihydroxy-3-methylbutanoate + NADP+ <=> (S)-2-Acetolactate + NADPH + H+ (R04439, EC 1.1.1.86). Catalysed by ketol-acid reductoisomerase: ilvC.
4) (R)-2,3-Dihydroxy-3-methylbutanoate <=> 3-Methyl-2-oxobutanoic acid. (R)-2,3-Dihydroxy-3-methylbutanoate <=> 3-Methyl-2-oxobutanoic acid + H2O (R04441, EC 4.2.1.9). Catalysed by dihydroxy-acid dehydratase: ilvD (NP80_2606), ilvD (NP80_4163).
5) 3-Methyl-2-oxobutanoic acid <=> L-Valine. L-Valine + 2-Oxoglutarate <=> 3-Methyl-2-oxobutanoic acid + L-Glutamate (R01214, EC 2.6.1.42). Catalysed by branched-chain amino acid aminotransferase: ilvE (NP80_2771).
6) New starting compound: 2-Oxobutanoate <=> (S)-2-Aceto-2-hydroxybutanoate. Pyruvate + 2-Oxobutanoate <=> (S)-2-Aceto-2-hydroxybutanoate + CO2 (R08648, EC 2.2.1.6). Catalysed by acetolactate synthase I/II/III large subunit: ilvB, NP80_264, NP80_3770, NP80_4022, NP80_4618; acetolactate synthase I/III small subunit: ilvN.
7) (S)-2-Aceto-2-hydroxybutanoate <=> (R)-3-Hydroxy-3-methyl-2-oxopentanoate (R05069, EC 1.1.1.86). Catalysed by ketol-acid reductoisomerase: ilvC.
8) (R)-3-Hydroxy-3-methyl-2-oxopentanoate => (R)-2,3-Dihydroxy-3-methylpentanoate. (R)-2,3-Dihydroxy-3-methylpentanoate + NADP+ <=> (R)-3-Hydroxy-3-methyl-2-oxopentanoate + NADPH + H+ (R05068, EC 1.1.1.86). Catalysed by ketol-acid reductoisomerase: ilvC.
9) (R)-2,3-Dihydroxy-3-methylpentanoate <=> (S)-3-Methyl-2-oxopentanoic acid. (R)-2,3-Dihydroxy-3-methylpentanoate <=> (S)-3-Methyl-2-oxopentanoic acid + H2O (R05070, EC 4.2.1.9). Catalysed by dihydroxy-acid dehydratase: ilvD.
10) (S)-3-Methyl-2-oxopentanoic acid <=> L-Isoleucine. L-Isoleucine + 2-Oxoglutarate <=> (S)-3-Methyl-2-oxopentanoic acid + L-Glutamate (R02199, EC 2.6.1.42). Catalysed by branched-chain amino acid aminotransferase: ilvE.

Heme biosynthesis, plants and bacteria, glutamate => heme (module M00121, complete in this genome):
1) L-Glutamate <=> L-Glutamyl-tRNA(Glu). tRNA(Glu) + L-Glutamate + ATP <=> L-Glutamyl-tRNA(Glu) + Diphosphate + AMP (R05578, EC 6.1.1.17). Catalysed by glutamyl-tRNA synthetase: gltX (NP80_2122).
2) L-Glutamyl-tRNA(Glu) <=> (S)-4-Amino-5-oxopentanoate. L-Glutamyl-tRNA(Glu) + NADPH + H+ <=> (S)-4-Amino-5-oxopentanoate + tRNA(Glu) + NADP+ (R04109, EC 1.2.1.70). Catalysed by glutamyl-tRNA reductase: hemA (NP80_543).
3) (S)-4-Amino-5-oxopentanoate <=> 5-Aminolevulinate. 5-Aminolevulinate <=> (S)-4-Amino-5-oxopentanoate (R02272, EC 5.4.3.8). Catalysed by glutamate-1-semialdehyde 2,1-aminomutase: hemL (NP80_1050), NP80_3333.
4) 5-Aminolevulinate <=> Porphobilinogen. 2 5-Aminolevulinate <=> Porphobilinogen + 2 H2O (R00036, EC 4.2.1.24). Catalysed by porphobilinogen synthase: NP80_422.
5) Porphobilinogen <=> Hydroxymethylbilane. 4 Porphobilinogen + H2O <=> Hydroxymethylbilane + 4 Ammonia (R00084, EC 2.5.1.61). Catalysed by hydroxymethylbilane synthase: hemC (NP80_2569).
6) Hydroxymethylbilane <=> Uroporphyrinogen III. Hydroxymethylbilane <=> Uroporphyrinogen III + H2O (R03165, EC 4.2.1.75). Catalysed by uroporphyrinogen III methyltransferase / synthase: NP80_2568.
7) Uroporphyrinogen III <=> Coproporphyrinogen III. Uroporphyrinogen III <=> Coproporphyrinogen III + 4 CO2 (R03197, EC 4.1.1.37). Catalysed by uroporphyrinogen decarboxylase: hemE (NP80_239).
8) Coproporphyrinogen III <=> Protoporphyrinogen IX. Coproporphyrinogen III + Oxygen <=> Protoporphyrinogen IX + 2 CO2 + 2 H2O (R03220, EC 1.3.3.3). Catalysed by coproporphyrinogen III oxidase: NP80_2418. Alternatively: Coproporphyrinogen III + 2 S-Adenosyl-L-methionine <=> Protoporphyrinogen IX + 2 CO2 + 2 L-Methionine + 2 5'-Deoxyadenosine (R06895, EC 1.3.98.3). Catalysed by oxygen-independent coproporphyrinogen III oxidase: hemN (NP80_920).
9) Protoporphyrinogen IX <=> Protoporphyrin. Protoporphyrinogen IX + 3 Acceptor <=> Protoporphyrin + 3 Reduced acceptor (R12605, EC 1.3.99.-). Catalysed by protoporphyrinogen IX oxidase: NP80_691.
10) Protoporphyrin <=> Heme. Protoporphyrin + Fe2+ <=> Heme + 2 H+ (R00310, EC 4.98.1.1). Catalysed by protoporphyrin/coproporphyrin ferrochelatase: hemH (NP80_780).

Lysine biosynthesis, succinyl-DAP pathway, aspartate => lysine (module M00016, complete in this genome):
1) L-Aspartate <=> 4-Phospho-L-aspartate. ATP + L-Aspartate <=> ADP + 4-Phospho-L-aspartate (R00480, EC 2.7.2.4). Catalysed by aspartate kinase: NP80_2136.
2) 4-Phospho-L-aspartate <=> L-Aspartate 4-semialdehyde. L-Aspartate 4-semialdehyde + Orthophosphate + NADP+ <=> 4-Phospho-L-aspartate + NADPH + H+ (R02291, EC 1.2.1.11). Catalysed by aspartate-semialdehyde dehydrogenase: asd (NP80_3942).
3) L-Aspartate 4-semialdehyde <=> (2S,4S)-4-Hydroxy-2,3,4,5-tetrahydrodipicolinate. L-Aspartate 4-semialdehyde + Pyruvate <=> (2S,4S)-4-Hydroxy-2,3,4,5-tetrahydrodipicolinate + H2O (R10147, EC 4.3.3.7). Catalysed by 4-hydroxy-tetrahydrodipicolinate synthase: dapA (NP80_2213), dapA (NP80_3068), NP80_3240.
4) (2S,4S)-4-Hydroxy-2,3,4,5-tetrahydrodipicolinate <=> 2,3,4,5-Tetrahydrodipicolinate. 2,3,4,5-Tetrahydrodipicolinate + NAD+ + H2O <=> (2S,4S)-4-Hydroxy-2,3,4,5-tetrahydrodipicolinate + NADH + H+ (R04198, EC 1.17.1.8). Catalysed by 4-hydroxy-tetrahydrodipicolinate reductase: dapB (NP80_684). Alternatively: 2,3,4,5-Tetrahydrodipicolinate + NADP+ + H2O <=> (2S,4S)-4-Hydroxy-2,3,4,5-tetrahydrodipicolinate + NADPH + H+ (R04199, EC 1.17.1.8). Catalysed by 4-hydroxy-tetrahydrodipicolinate reductase: dapB.
5) 2,3,4,5-Tetrahydrodipicolinate <=> N-Succinyl-2-L-amino-6-oxoheptanedioate. Succinyl-CoA + 2,3,4,5-Tetrahydrodipicolinate + H2O <=> CoA + N-Succinyl-2-L-amino-6-oxoheptanedioate (R04365, EC 2.3.1.117). Catalysed by 2,3,4,5-tetrahydropyridine-2,6-dicarboxylate N-succinyltransferase: dapD (NP80_2088).
6) N-Succinyl-2-L-amino-6-oxoheptanedioate <=> N-Succinyl-LL-2,6-diaminoheptanedioate. N-Succinyl-LL-2,6-diaminoheptanedioate + 2-Oxoglutarate <=> N-Succinyl-2-L-amino-6-oxoheptanedioate + L-Glutamate (R04475, EC 2.6.1.17). Catalysed by acetylornithine/N-succinyldiaminopimelate aminotransferase: argD (NP80_2635); N-succinyldiaminopimelate aminotransferase: dapC (NP80_2087).
7) N-Succinyl-LL-2,6-diaminoheptanedioate <=> LL-2,6-Diaminoheptanedioate. N-Succinyl-LL-2,6-diaminoheptanedioate + H2O <=> Succinate + LL-2,6-Diaminoheptanedioate (R02734, EC 3.5.1.18). Catalysed by succinyl-diaminopimelate desuccinylase: dapE (NP80_2090).
8) LL-2,6-Diaminoheptanedioate <=> meso-2,6-Diaminoheptanedioate (R02735, EC 5.1.1.7). Catalysed by diaminopimelate epimerase: dapF (NP80_2).
9) meso-2,6-Diaminoheptanedioate <=> L-Lysine. meso-2,6-Diaminoheptanedioate <=> L-Lysine + CO2 (R00451, EC 4.1.1.20). Catalysed by diaminopimelate decarboxylase: lysA (NP80_4813).

Cobalamin biosynthesis, cobyrinate a,c-diamide => cobalamin (module M00122, complete in this genome):
1) Cob(II)yrinate a,c diamide <=> Adenosyl cobyrinate a,c diamide. 2 ATP + 2 Cob(II)yrinate a,c diamide + [Reduced NADPH---hemoprotein reductase] <=> 2 Triphosphate + 2 Adenosyl cobyrinate a,c diamide + [Oxidized NADPH---hemoprotein reductase] (R12184, EC 2.5.1.17). Catalysed by cob(I)alamin adenosyltransferase: NP80_768; cob(I)alamin adenosyltransferase: cobO (NP80_1744).
2) Adenosyl cobyrinate a,c diamide <=> Adenosyl cobyrinate hexaamide. Adenosyl cobyrinate a,c diamide + 4 L-Glutamine + 4 ATP + 4 H2O <=> Adenosyl cobyrinate hexaamide + 4 L-Glutamate + 4 Orthophosphate + 4 ADP (R05225, EC 6.3.5.10). Catalysed by adenosylcobyric acid synthase: cobQ (NP80_2590).
3) Adenosyl cobyrinate hexaamide <=> Adenosyl cobinamide. ATP + Adenosyl cobyrinate hexaamide + (R)-1-Aminopropan-2-ol <=> ADP + Orthophosphate + Adenosyl cobinamide (R07302, EC 6.3.1.10). Catalysed by cobalamin biosynthesis protein CobC: NP80_2593; adenosylcobinamide-phosphate synthase: NP80_1175, cobD (NP80_2592).
4) Adenosyl cobinamide <=> Adenosyl cobinamide phosphate. Adenosyl cobinamide + ATP <=> Adenosyl cobinamide phosphate + ADP (R05221, EC 2.7.1.156). Catalysed by adenosylcobinamide kinase / adenosylcobinamide-phosphate guanylyltransferase: NP80_2591. Alternatively: Adenosyl cobinamide + GTP <=> Adenosyl cobinamide phosphate + GDP (R06558, EC 2.7.1.156). Catalysed by adenosylcobinamide kinase / adenosylcobinamide-phosphate guanylyltransferase: NP80_2591.
Alternative to steps 3-4: Adenosyl cobyrinate hexaamide <=> Adenosyl cobinamide phosphate. Adenosyl cobyrinate hexaamide + D-1-Aminopropan-2-ol O-phosphate + ATP <=> Adenosyl cobinamide phosphate + ADP + Orthophosphate (R06529, EC 6.3.1.10). Catalysed by cobalamin biosynthesis protein CobC: NP80_2593; adenosylcobinamide-phosphate synthase: NP80_1175, cobD.
5) Adenosyl cobinamide phosphate <=> Adenosine-GDP-cobinamide. Adenosyl cobinamide phosphate + GTP <=> Adenosine-GDP-cobinamide + Diphosphate (R05222, EC 2.7.7.62). Catalysed by adenosylcobinamide kinase / adenosylcobinamide-phosphate guanylyltransferase: NP80_2591.
6) New starting compound: Dimethylbenzimidazole <=> N1-(5-Phospho-alpha-D-ribosyl)-5,6-dimethylbenzimidazole. Nicotinate D-ribonucleotide + Dimethylbenzimidazole <=> Nicotinate + N1-(5-Phospho-alpha-D-ribosyl)-5,6-dimethylbenzimidazole + H+ (R04148, EC 2.4.2.21). Catalysed by nicotinate-nucleotide--dimethylbenzimidazole phosphoribosyltransferase: cobT (NP80_2597).
7) N1-(5-Phospho-alpha-D-ribosyl)-5,6-dimethylbenzimidazole <=> alpha-Ribazole. N1-(5-Phospho-alpha-D-ribosyl)-5,6-dimethylbenzimidazole + H2O <=> alpha-Ribazole + Orthophosphate (R04594, EC 3.1.3.73). Catalysed by alpha-ribazole phosphatase: cobC (NP80_2595).
8) Adenosine-GDP-cobinamide + alpha-Ribazole <=> Cobamide coenzyme. Cobamide coenzyme + GMP <=> Adenosine-GDP-cobinamide + alpha-Ribazole (R05223, EC 2.7.8.26). Catalysed by adenosylcobinamide-GDP ribazoletransferase: NP80_2596.

Histidine biosynthesis, PRPP => histidine (module M00026, complete in this genome):
1) 5-Phospho-alpha-D-ribose 1-diphosphate <=> 1-(5-Phospho-D-ribosyl)-ATP. 1-(5-Phospho-D-ribosyl)-ATP + Diphosphate <=> ATP + 5-Phospho-alpha-D-ribose 1-diphosphate (R01071, EC 2.4.2.17). Catalysed by ATP phosphoribosyltransferase: hisG (NP80_469); ATP phosphoribosyltransferase regulatory subunit: hisZ (NP80_1862).
2) 1-(5-Phospho-D-ribosyl)-ATP <=> Phosphoribosyl-AMP. 1-(5-Phospho-D-ribosyl)-ATP + H2O <=> Phosphoribosyl-AMP + Diphosphate (R04035, EC 3.6.1.31). Catalysed by phosphoribosyl-ATP pyrophosphohydrolase: hisE (NP80_478).
3) Phosphoribosyl-AMP <=> 5-(5-Phospho-D-ribosylaminoformimino)-1-(5-phosphoribosyl)-imidazole-4-carboxamide. Phosphoribosyl-AMP + H2O <=> 5-(5-Phospho-D-ribosylaminoformimino)-1-(5-phosphoribosyl)-imidazole-4-carboxamide (R04037, EC 3.5.4.19). Catalysed by phosphoribosyl-AMP cyclohydrolase: NP80_477.
4) 5-(5-Phospho-D-ribosylaminoformimino)-1-(5-phosphoribosyl)-imidazole-4-carboxamide <=> N-(5'-Phospho-D-1'-ribulosylformimino)-5-amino-1-(5''-phospho-D-ribosyl)-4-imidazolecarboxamide (R04640, EC 5.3.1.16). Catalysed by phosphoribosylformimino-5-aminoimidazole carboxamide ribotide isomerase: hisA (NP80_475).
5) N-(5'-Phospho-D-1'-ribulosylformimino)-5-amino-1-(5''-phospho-D-ribosyl)-4-imidazolecarboxamide <=> D-erythro-1-(Imidazol-4-yl)glycerol 3-phosphate. N-(5'-Phospho-D-1'-ribulosylformimino)-5-amino-1-(5''-phospho-D-ribosyl)-4-imidazolecarboxamide + L-Glutamine <=> D-erythro-1-(Imidazol-4-yl)glycerol 3-phosphate + 1-(5'-Phosphoribosyl)-5-amino-4-imidazolecarboxamide + L-Glutamate (R04558, EC 4.3.2.10). Catalysed by imidazole glycerol-phosphate synthase subunit HisF: hisF (NP80_476); imidazole glycerol-phosphate synthase subunit HisH: hisH (NP80_474).
6) D-erythro-1-(Imidazol-4-yl)glycerol 3-phosphate <=> 3-(Imidazol-4-yl)-2-oxopropyl phosphate. D-erythro-1-(Imidazol-4-yl)glycerol 3-phosphate <=> 3-(Imidazol-4-yl)-2-oxopropyl phosphate + H2O (R03457, EC 4.2.1.19). Catalysed by imidazoleglycerol-phosphate dehydratase: NP80_472.
7) 3-(Imidazol-4-yl)-2-oxopropyl phosphate <=> L-Histidinol phosphate. L-Histidinol phosphate + 2-Oxoglutarate <=> 3-(Imidazol-4-yl)-2-oxopropyl phosphate + L-Glutamate (R03243, EC 2.6.1.9). Catalysed by histidinol-phosphate aminotransferase: hisC (NP80_2922), hisC (NP80_471).
8) L-Histidinol phosphate <=> L-Histidinol. Reaction R03013. No gene is listed for this step.
9) L-Histidinol <=> L-Histidinal. L-Histidinol + NAD+ <=> L-Histidinal + NADH + H+ (R03012, EC 1.1.1.23). Catalysed by histidinol dehydrogenase: hisD (NP80_470).
10) L-Histidinal <=> L-Histidine. L-Histidinal + H2O + NAD+ <=> L-Histidine + NADH + H+ (R01163, EC 1.1.1.23). Catalysed by histidinol dehydrogenase: hisD.

Gluconeogenesis, oxaloacetate => fructose-6P (module M00003, complete in this genome):
1) Oxaloacetate <=> Phosphoenolpyruvate. GTP + Oxaloacetate <=> GDP + Phosphoenolpyruvate + CO2 (R00431, EC 4.1.1.32). Catalysed by phosphoenolpyruvate carboxykinase (GTP): NP80_4436. Alternatively: ITP + Oxaloacetate <=> IDP + Phosphoenolpyruvate + CO2 (R00726, EC 4.1.1.32). Catalysed by phosphoenolpyruvate carboxykinase (GTP): NP80_4436.
2) Phosphoenolpyruvate <=> 2-Phospho-D-glycerate. 2-Phospho-D-glycerate <=> Phosphoenolpyruvate + H2O (R00658, EC 4.2.1.11). Catalysed by enolase 1/2/3: eno (NP80_2225).
3) 2-Phospho-D-glycerate <=> 3-Phospho-D-glycerate (R01518, EC 5.4.2.11). Catalysed by 2,3-bisphosphoglycerate-dependent phosphoglycerate mutase: gpmA (NP80_2973); 2,3-bisphosphoglycerate-dependent phosphoglycerate mutase: NP80_720.
4) 3-Phospho-D-glycerate <=> 3-Phospho-D-glyceroyl phosphate. ATP + 3-Phospho-D-glycerate <=> ADP + 3-Phospho-D-glyceroyl phosphate (R01512, EC 2.7.2.3). Catalysed by phosphoglycerate kinase: NP80_2768.
5) 3-Phospho-D-glyceroyl phosphate <=> D-Glyceraldehyde 3-phosphate. D-Glyceraldehyde 3-phosphate + Orthophosphate + NAD+ <=> 3-Phospho-D-glyceroyl phosphate + NADH + H+ (R01061, EC 1.2.1.12). Catalysed by glyceraldehyde 3-phosphate dehydrogenase (phosphorylating): gap (NP80_674).
6) D-Glyceraldehyde 3-phosphate <=> Glycerone phosphate (R01015, EC 5.3.1.1). Catalysed by triosephosphate isomerase (TIM): tpiA (NP80_2373).
7) Glycerone phosphate + D-Glyceraldehyde 3-phosphate <=> D-Fructose 1,6-bisphosphate. D-Fructose 1,6-bisphosphate <=> Glycerone phosphate + D-Glyceraldehyde 3-phosphate (R01068, EC 4.1.2.13). Catalysed by fructose-bisphosphate aldolase, class II: fba (NP80_2766).
8) D-Fructose 1,6-bisphosphate <=> D-Fructose 6-phosphate. D-Fructose 1,6-bisphosphate + H2O <=> D-Fructose 6-phosphate + Orthophosphate (R00762, EC 3.1.3.11). Catalysed by fructose-1,6-bisphosphatase I: NP80_1111.

Ubiquinone biosynthesis, prokaryotes, chorismate (+ polyprenyl-PP) => ubiquinol (module M00117, complete in this genome):
1) Chorismate <=> 4-Hydroxybenzoate. 4-Hydroxybenzoate + Pyruvate <=> Chorismate (R01302, EC 4.1.3.40). Catalysed by chorismate lyase: NP80_2465.
2) 4-Hydroxybenzoate + all-trans-Polyprenyl diphosphate <=> 4-Hydroxy-3-polyprenylbenzoate. all-trans-Polyprenyl diphosphate + 4-Hydroxybenzoate <=> 4-Hydroxy-3-polyprenylbenzoate + Diphosphate (R05000, EC 2.5.1.39). Catalysed by 4-hydroxybenzoate polyprenyltransferase: ubiA (NP80_761).
3) 4-Hydroxy-3-polyprenylbenzoate <=> 2-Polyprenylphenol. 2-Polyprenylphenol + CO2 <=> 4-Hydroxy-3-polyprenylbenzoate (R04985, EC 4.1.1.98). Catalysed by 4-hydroxy-3-polyprenylbenzoate decarboxylase: NP80_1041; flavin prenyltransferase: NP80_4932, NP80_539.
4) 2-Polyprenylphenol <=> 2-Polyprenyl-6-hydroxyphenol. 2-Polyprenylphenol + NADPH + H+ + Oxygen <=> 2-Polyprenyl-6-hydroxyphenol + NADP+ + H2O (R08768, EC 1.14.13.240). Catalysed by 2-polyprenylphenol 6-hydroxylase: NP80_557.
5) 2-Polyprenyl-6-hydroxyphenol <=> 2-Polyprenyl-6-methoxyphenol. 2-Polyprenyl-6-hydroxyphenol + S-Adenosyl-L-methionine <=> 2-Polyprenyl-6-methoxyphenol + S-Adenosyl-L-homocysteine (R08769, EC 2.1.1.222). Catalysed by 2-polyprenyl-6-hydroxyphenyl methylase / 3-demethylubiquinone-9 3-methyltransferase: ubiG (NP80_1139).
6) 2-Polyprenyl-6-methoxyphenol <=> 2-Methoxy-6-all-trans-polyprenyl-1,4-benzoquinol. 2-Polyprenyl-6-methoxyphenol + Oxygen <=> 2-Methoxy-6-all-trans-polyprenyl-1,4-benzoquinol + H2O (R12658, EC 1.14.13.-). Catalysed by 2-octaprenyl-6-methoxyphenol hydroxylase: NP80_728.
7) 2-Methoxy-6-all-trans-polyprenyl-1,4-benzoquinol <=> 5-Methoxy-2-methyl-3-(all-trans-polyprenyl)benzene-1,4-diol. S-Adenosyl-L-methionine + 2-Methoxy-6-all-trans-polyprenyl-1,4-benzoquinol <=> S-Adenosyl-L-homocysteine + 5-Methoxy-2-methyl-3-(all-trans-polyprenyl)benzene-1,4-diol (R09737, EC 2.1.1.201). Catalysed by demethylmenaquinone methyltransferase / 2-methoxy-6-polyprenyl-1,4-benzoquinol methylase: NP80_2866.
8) 5-Methoxy-2-methyl-3-(all-trans-polyprenyl)benzene-1,4-diol <=> 3-Demethylubiquinol. 5-Methoxy-2-methyl-3-(all-trans-polyprenyl)benzene-1,4-diol + Reduced acceptor + Oxygen <=> 3-Demethylubiquinol + Acceptor + H2O (R12067, EC 1.14.99.60). Catalysed by 3-demethoxyubiquinol 3-hydroxylase: NP80_587.
9) 3-Demethylubiquinol <=> Ubiquinol. S-Adenosyl-L-methionine + 3-Demethylubiquinol <=> S-Adenosyl-L-homocysteine + Ubiquinol (R12657, EC 2.1.1.64). Catalysed by 2-polyprenyl-6-hydroxyphenyl methylase / 3-demethylubiquinone-9 3-methyltransferase: ubiG.

Methylcitrate cycle (module M00982, complete in this genome):
1) Oxaloacetate + Propanoyl-CoA <=> 2-Methylcitrate. 2-Methylcitrate + CoA <=> Propanoyl-CoA + Oxaloacetate + H2O (R00931, EC 2.3.3.5). Catalysed by 2-methylcitrate synthase: NP80_3265.
2) 2-Methylcitrate <=> 2-Methyl-trans-aconitate. 2-Methylcitrate <=> 2-Methyl-trans-aconitate + H2O (R11263, EC 4.2.1.117). Catalysed by 2-methylcitrate dehydratase (2-methyl-trans-aconitate forming): acnD (NP80_3264).
3) 2-Methyl-trans-aconitate <=> (Z)-But-2-ene-1,2,3-tricarboxylate (R11264, EC 5.3.3.-). Catalysed by 2-methylaconitate isomerase: prpF (NP80_3263).
Alternative to steps 2-3: 2-Methylcitrate <=> (Z)-But-2-ene-1,2,3-tricarboxylate. 2-Methylcitrate <=> (Z)-But-2-ene-1,2,3-tricarboxylate + H2O (R04424, EC 4.2.1.79). Catalysed by 2-methylcitrate dehydratase: prpD (NP80_3920).
4) (Z)-But-2-ene-1,2,3-tricarboxylate <=> (2S,3R)-3-Hydroxybutane-1,2,3-tricarboxylate. (2S,3R)-3-Hydroxybutane-1,2,3-tricarboxylate <=> (Z)-But-2-ene-1,2,3-tricarboxylate + H2O (R04425, EC 4.2.1.99). Catalysed by aconitate hydratase 2 / 2-methylisocitrate dehydratase: acnB; aconitate hydratase A / 2-methylisocitrate dehydratase: acnA.
5) (2S,3R)-3-Hydroxybutane-1,2,3-tricarboxylate <=> Succinate. (2S,3R)-3-Hydroxybutane-1,2,3-tricarboxylate <=> Pyruvate + Succinate (R00409, EC 4.1.3.30). Catalysed by isocitrate/methylisocitrate lyase: aceA (NP80_2106); methylisocitrate lyase: prpB (NP80_3266).
6) Succinate <=> Fumarate. Reaction R02164 (sdhA, NP80_3928, NP80_5567, sdhC, sdhD), as in step 8 of module M00009.
7) Fumarate <=> (S)-Malate. Reaction R01082 (NP80_2310, fumC), as in step 9 of module M00009.
8) (S)-Malate <=> Oxaloacetate. Reaction R00342 (mdh), as in step 10 of module M00009.

Deoxyribonucleotide biosynthesis, ADP/GDP/CDP/UDP => dATP/dGTP/dCTP/dUTP (module M00053, complete in this genome):
1) ADP <=> dADP. dADP + Thioredoxin disulfide + H2O <=> Thioredoxin + ADP (R02017, EC 1.17.4.1). Catalysed by ribonucleoside-diphosphate reductase alpha chain: NP80_633; ribonucleoside-diphosphate reductase beta chain: NP80_634.
2) dADP <=> dATP. ATP + dADP <=> ADP + dATP (R01137, EC 2.7.4.6). Catalysed by nucleoside-diphosphate kinase: NP80_1875.
3) New starting compound: GDP <=> dGDP. dGDP + Thioredoxin disulfide + H2O <=> GDP + Thioredoxin (R02019, EC 1.17.4.1). Catalysed by ribonucleoside-diphosphate reductase alpha chain: NP80_633; ribonucleoside-diphosphate reductase beta chain: NP80_634.
4) dGDP <=> dGTP. ATP + dGDP <=> ADP + dGTP (R01857, EC 2.7.4.6). Catalysed by nucleoside-diphosphate kinase: NP80_1875.
5) New starting compound: CDP <=> dCDP. dCDP + Thioredoxin disulfide + H2O <=> Thioredoxin + CDP (R02024, EC 1.17.4.1). Catalysed by ribonucleoside-diphosphate reductase alpha chain: NP80_633; ribonucleoside-diphosphate reductase beta chain: NP80_634.
6) dCDP <=> dCTP. ATP + dCDP <=> ADP + dCTP (R02326, EC 2.7.4.6). Catalysed by nucleoside-diphosphate kinase: NP80_1875.
7) New starting compound: UDP <=> dUDP. dUDP + Thioredoxin disulfide + H2O <=> Thioredoxin + UDP (R02018, EC 1.17.4.1). Catalysed by ribonucleoside-diphosphate reductase alpha chain: NP80_633; ribonucleoside-diphosphate reductase beta chain: NP80_634.
8) dUDP <=> dUTP. ATP + dUDP <=> ADP + dUTP (R02331, EC 2.7.4.6). Catalysed by nucleoside-diphosphate kinase: NP80_1875.

NAD biosynthesis, aspartate => quinolinate => NAD (module M00115, complete in this genome):
1) L-Aspartate <=> Iminoaspartate. L-Aspartate + Oxygen <=> Iminoaspartate + Hydrogen peroxide (R00481, EC 1.4.3.16). Catalysed by L-aspartate oxidase: nadB (NP80_2648). Alternatively: L-Aspartate + NAD+ <=> Iminoaspartate + NADH + H+ (R07410, EC 1.4.1.21). Catalysed by aspartate dehydrogenase: NP80_4617. Alternatively: L-Aspartate + NADP+ <=> Iminoaspartate + NADPH + H+ (R07407, EC 1.4.1.21). Catalysed by aspartate dehydrogenase: NP80_4617.
2) Iminoaspartate <=> Quinolinate. Quinolinate + 2 H2O + Orthophosphate <=> Iminoaspartate + Glycerone phosphate (R04292, EC 2.5.1.72). Catalysed by quinolinate synthase: nadA (NP80_2650).
3) Quinolinate <=> Nicotinate D-ribonucleotide. Nicotinate D-ribonucleotide + Diphosphate + CO2 <=> Quinolinate + 5-Phospho-alpha-D-ribose 1-diphosphate (R03348, EC 2.4.2.19). Catalysed by nicotinate-nucleotide pyrophosphorylase (carboxylating): nadC (NP80_2649).
4) Nicotinate D-ribonucleotide <=> Deamino-NAD+. ATP + Nicotinate D-ribonucleotide <=> Diphosphate + Deamino-NAD+ (R03005, EC 2.7.7.18). Catalysed by nicotinate-nucleotide adenylyltransferase: NP80_2419.
5) Deamino-NAD+ <=> NAD+. ATP + Deamino-NAD+ + Ammonia <=> AMP + Diphosphate + NAD+ (R00189, EC 6.3.1.5). Catalysed by NAD+ synthase: nadE (NP80_5101). Alternatively: ATP + Deamino-NAD+ + L-Glutamine + H2O <=> AMP + Diphosphate + NAD+ + L-Glutamate (R00257, EC 6.3.5.1). Catalysed by NAD+ synthase (glutamine-hydrolysing): nadE (NP80_2560).

Benzoate degradation, benzoate => catechol / methylbenzoate => methylcatechol (module M00551, complete in this genome):
1) Benzoate <=> (1R,6S)-1,6-Dihydroxycyclohexa-2,4-diene-1-carboxylate. Benzoate + NADH + H+ + Oxygen <=> (1R,6S)-1,6-Dihydroxycyclohexa-2,4-diene-1-carboxylate + NAD+ (R05621, EC 1.14.12.10). Catalysed by benzoate/toluate 1,2-dioxygenase subunit alpha: NP80_3316; benzoate/toluate 1,2-dioxygenase subunit beta: benB (NP80_3315); benzoate/toluate 1,2-dioxygenase reductase component: NP80_3314.
2) (1R,6S)-1,6-Dihydroxycyclohexa-2,4-diene-1-carboxylate <=> Catechol. (1R,6S)-1,6-Dihydroxycyclohexa-2,4-diene-1-carboxylate + NAD+ <=> Catechol + NADH + CO2 + H+ (R00813, EC 1.3.1.25). Catalysed by dihydroxycyclohexadiene carboxylate dehydrogenase: NP80_3313.
3) New starting compound: Toluate <=> cis-1,2-Dihydroxy-4-methylcyclohexa-3,5-diene-1-carboxylate. Toluate + Oxygen + NADH + H+ <=> cis-1,2-Dihydroxy-4-methylcyclohexa-3,5-diene-1-carboxylate + NAD+ (R05290, EC 1.14.12.-). Catalysed by benzoate/toluate 1,2-dioxygenase subunit alpha: NP80_3316; benzoate/toluate 1,2-dioxygenase subunit beta: benB; benzoate/toluate 1,2-dioxygenase reductase component: NP80_3314.
4) cis-1,2-Dihydroxy-4-methylcyclohexa-3,5-diene-1-carboxylate <=> 4-Methylcatechol. cis-1,2-Dihydroxy-4-methylcyclohexa-3,5-diene-1-carboxylate + NAD+ <=> 4-Methylcatechol + CO2 + NADH + H+ (R05292, EC 1.3.1.67). Catalysed by dihydroxycyclohexadiene carboxylate dehydrogenase: NP80_3313.
5) New starting compound: o-Toluate <=> 1,2-Dihydroxy-6-methylcyclohexa-3,5-dienecarboxylate. o-Toluate + Oxygen + NADH + H+ <=> 1,2-Dihydroxy-6-methylcyclohexa-3,5-dienecarboxylate + NAD+ (R05428, EC 1.14.12.-). Catalysed by benzoate/toluate 1,2-dioxygenase subunit alpha: NP80_3316; benzoate/toluate 1,2-dioxygenase subunit beta: benB; benzoate/toluate 1,2-dioxygenase reductase component: NP80_3314.
6) 1,2-Dihydroxy-6-methylcyclohexa-3,5-dienecarboxylate <=> 2,3-Dihydroxytoluene. 1,2-Dihydroxy-6-methylcyclohexa-3,5-dienecarboxylate + NAD+ <=> 2,3-Dihydroxytoluene + NADH + CO2 + H+ (R05314, EC 1.3.1.68). Catalysed by dihydroxycyclohexadiene carboxylate dehydrogenase: NP80_3313.
7) New starting compound: m-Methylbenzoate <=> 1,6-Dihydroxy-5-methylcyclohexa-2,4-dienecarboxylate. m-Methylbenzoate + NADH + Oxygen + H+ <=> 1,6-Dihydroxy-5-methylcyclohexa-2,4-dienecarboxylate + NAD+ (R05665, EC 1.14.12.-). Catalysed by benzoate/toluate 1,2-dioxygenase subunit alpha: NP80_3316; benzoate/toluate 1,2-dioxygenase subunit beta: benB; benzoate/toluate 1,2-dioxygenase reductase component: NP80_3314.
8) 1,6-Dihydroxy-5-methylcyclohexa-2,4-dienecarboxylate <=> 2,3-Dihydroxytoluene. 1,6-Dihydroxy-5-methylcyclohexa-2,4-dienecarboxylate + NAD+ <=> 2,3-Dihydroxytoluene + CO2 + NADH + H+ (R05309, EC 1.3.1.-). Catalysed by dihydroxycyclohexadiene carboxylate dehydrogenase: NP80_3313.

PreQ1 biosynthesis, GTP => 7-Aminomethyl-7-deazaguanine (module M00988, complete in this genome):
1) GTP <=> Formamidopyrimidine nucleoside triphosphate. Reaction R00428 (folE, folE2), as in step 1 of module M00126.
2) Formamidopyrimidine nucleoside triphosphate <=> 2,5-Diaminopyrimidine nucleoside triphosphate. Reaction R05046 (folE, folE2), as in step 2 of module M00126.
3) 2,5-Diaminopyrimidine nucleoside triphosphate <=> 2,5-Diamino-6-(5'-triphosphoryl-3',4'-trihydroxy-2'-oxopentyl)-amino-4-oxopyrimidine. Reaction R05048 (folE, folE2), as in step 3 of module M00126.
4) 2,5-Diamino-6-(5'-triphosphoryl-3',4'-trihydroxy-2'-oxopentyl)-amino-4-oxopyrimidine <=> 7,8-Dihydroneopterin 3'-triphosphate. Reaction R04639 (folE, folE2), as in step 4 of module M00126.
5) 7,8-Dihydroneopterin 3'-triphosphate <=> 6-Carboxy-5,6,7,8-tetrahydropterin. 7,8-Dihydroneopterin 3'-triphosphate + H2O <=> 6-Carboxy-5,6,7,8-tetrahydropterin + Acetaldehyde + Triphosphate (R09959, EC 4.1.2.50). Catalysed by 6-pyruvoyltetrahydropterin/6-carboxytetrahydropterin synthase: queD (NP80_40).
6) 6-Carboxy-5,6,7,8-tetrahydropterin <=> 7-Carboxy-7-carbaguanine. 6-Carboxy-5,6,7,8-tetrahydropterin <=> 7-Carboxy-7-carbaguanine + Ammonia (R10002, EC 4.3.99.3). Catalysed by 7-carboxy-7-deazaguanine synthase: NP80_41.
7) 7-Carboxy-7-carbaguanine <=> 7-Cyano-7-carbaguanine. 2 ATP + Ammonia + 7-Carboxy-7-carbaguanine <=> 2 AMP + 2 Diphosphate + 7-Cyano-7-carbaguanine (R09978, EC 6.3.4.20). Catalysed by 7-cyano-7-deazaguanine synthase: queC (NP80_42).
8) 7-Cyano-7-carbaguanine <=> 7-Aminomethyl-7-carbaguanine. 7-Aminomethyl-7-carbaguanine + 2 NADP+ <=> 7-Cyano-7-carbaguanine + 2 NADPH + 2 H+ (R07605, EC 1.7.1.13). Catalysed by 7-cyano-7-deazaguanine reductase: queF (NP80_2871).

Shikimate pathway, phosphoenolpyruvate + erythrose-4P => chorismate (module M00022, complete in this genome):
1) Phosphoenolpyruvate + D-Erythrose 4-phosphate <=> 2-Dehydro-3-deoxy-D-arabino-heptonate 7-phosphate. Phosphoenolpyruvate + D-Erythrose 4-phosphate + H2O <=> 2-Dehydro-3-deoxy-D-arabino-heptonate 7-phosphate + Orthophosphate (R01826, EC 2.5.1.54). Catalysed by 3-deoxy-7-phosphoheptulonate synthase: NP80_3321, NP80_772.
2) 2-Dehydro-3-deoxy-D-arabino-heptonate 7-phosphate <=> 3-Dehydroquinate. 2-Dehydro-3-deoxy-D-arabino-heptonate 7-phosphate <=> 3-Dehydroquinate + Orthophosphate (R03083, EC 4.2.3.4). Catalysed by 3-dehydroquinate synthase: aroB (NP80_438).
3) 3-Dehydroquinate <=> 3-Dehydroshikimate. 3-Dehydroquinate <=> 3-Dehydroshikimate + H2O (R03084, EC 4.2.1.10). Catalysed by 3-dehydroquinate dehydratase II: aroQ (NP80_5130), aroQ (NP80_643).
4) 3-Dehydroshikimate <=> Shikimate. Shikimate + NADP+ <=> 3-Dehydroshikimate + NADPH + H+ (R02413, EC 1.1.1.25). Catalysed by shikimate dehydrogenase: aroE (NP80_5334), aroE (NP80_649).
5) Shikimate <=> Shikimate 3-phosphate. ATP + Shikimate <=> ADP + Shikimate 3-phosphate (R02412, EC 2.7.1.71). Catalysed by shikimate kinase: NP80_437.
6) Shikimate 3-phosphate <=> 5-O-(1-Carboxyvinyl)-3-phosphoshikimate. Phosphoenolpyruvate + Shikimate 3-phosphate <=> Orthophosphate + 5-O-(1-Carboxyvinyl)-3-phosphoshikimate (R03460, EC 2.5.1.19). Catalysed by 3-phosphoshikimate 1-carboxyvinyltransferase: aroA (NP80_1146).
7) 5-O-(1-Carboxyvinyl)-3-phosphoshikimate <=> Chorismate. 5-O-(1-Carboxyvinyl)-3-phosphoshikimate <=> Chorismate + Orthophosphate (R01714, EC 4.2.3.5). Catalysed by chorismate synthase: aroC (NP80_1544).

Betaine degradation, bacteria, betaine => pyruvate (module M00975, complete in this genome):
1) Betaine <=> N,N-Dimethylglycine. Betaine + NADH + H+ + Oxygen <=> N,N-Dimethylglycine + NAD+ + Formaldehyde + H2O (R13016, EC 1.14.13.251). Catalysed by glycine betaine monooxygenase A: NP80_3234, NP80_4984; glycine betaine monooxygenase B: NP80_3233, NP80_4983.
